One subsystem of AGORA2 Escherichia coli KTE57, a genome-scale metabolic model of Escherichia coli KTE57, version 2.01: 4 reactions and 5 genes.

1. N-Methyl-2-oxoglutaramate methylamidohydrolase
   Water + N-Methyl-2-oxoglutaramate <=> 2-Oxoglutarate + methylammonium  (cytosol)
   Genes: WP_001297937.1 or A1SM_RS01230

2. Octopamine hydro-lyase (deaminating)
   p-Hydroxyphenylethanolamine <=> (4-hydroxyphenyl)acetaldehyde + Ammonium  (cytosol)
   Genes: A1SM_RS05575 or WP_001297916.1

3. NADH:trimethylamine-N-oxide oxidoreductase, irreversible
   Flavin adenine dinucleotide oxidized + Water + trimethylamine => Flavin adenine dinucleotide reduced + proton + Trimethylamine N-oxide  (cytosol)
   Genes: A1SM_RS12580

4. NADH:trimethylamine-N-oxide oxidorductase, irreversible
   2 proton + Nicotinamide adenine dinucleotide - reduced + Trimethylamine N-oxide => Water + Nicotinamide adenine dinucleotide + trimethylamine  (cytosol)
   Genes: A1SM_RS12580

Subsystem: Primary amine metabolism